Path2Models BMID000000140222: Cyanoamino acid metabolism
Organism: Escherichia coli str. K-12 substr. MG1655
10 reactions and 8 genes.
The model assigns no subsystems; reactions are grouped by the KEGG pathway of their KEGG reaction, so a group may be only a fragment of its pathway. Arrows are two-way because the pipeline did not curate directions.

reaction | equation | compartment | EC | gene rule | PMID
5,10-Methylenetetrahydrofolate:glycine hydroxymethyltransferase | (6R)-5,10-methylenetetrahydrofolate + H2O + glycine ⇌ L-serine + (6S)-5,6,7,8-tetrahydrofolate | intracellular | 2.1.2.1 | glyA or gcvT | -
(5-Glutamyl)-peptide:amino-acid 5-glutamyltransferase | H2O + gamma-Glutamyl-beta-cyanoalanine ⇌ H(+) + 3-cyano-L-alaninate + L-glutamate | intracellular | 2.3.2.2 | ggt | -
gamma-Glutamyl-beta-aminopropiononitrile amidohydrolase | H2O + gamma-glutamyl-beta-aminopropiononitrile ⇌ β-aminopropionitrile + L-glutamate | intracellular | 2.3.2.2 | ggt | -
RXN-5341.c | H2O + linamarin ⇌ beta-D-glucose + 2-hydroxy-2-methylpropanenitrile | intracellular | 3.2.1.21 | bglX | -
RXN-9674.c | beta-D-glucose + (2R)-2-hydroxy-2-methylbutanenitrile ⇌ lotaustralin + H2O | intracellular | 3.2.1.21 | bglX | -
RXN-9588.c | H2O + dhurrin ⇌ beta-D-glucose + (S)-4-hydroxymandelonitrile | intracellular | 3.2.1.-, 3.2.1.21 | bglX | -
amygdalin beta-glucosidase | H2O + (R)-amygdalin ⇌ (R)-prunasin + D-glucopyranose | intracellular | 3.2.1.117, 3.2.1.21 | bglX | -
(R)-Prunasin beta-D-glucohydrolase | H2O + (R)-prunasin ⇌ mandelonitrile + D-glucopyranose | intracellular | 3.2.1.118, 3.2.1.21 | bglX | -
L-aspartate:ammonia ligase (AMP-forming) | H(+) + diphosphate(3-) + AMP + L-asparagine zwitterion ⇌ NH4(+) + ATP + L-aspartate(1-) | intracellular | 6.3.1.1, 6.3.5.4 | asnA or asnB or ansA or ansB | -
L-Asparagine amidohydrolase | NH4(+) + L-aspartate(1-) ⇌ L-asparagine zwitterion + H2O | intracellular | 3.5.1.1, 3.5.1.38, 3.5.5.4 | ansA or ansB or asnB or asnA | -